Fatty Acid Degradation in Ramlibacter tataouinensis TTB310
Subsystem of KBase model GCF_000215705.1, a genome-scale metabolic model of Ramlibacter tataouinensis TTB310. It holds 7 reactions and 23 genes.
The model file names no subsystems; reactions are grouped by the subsystem or pathway that their identifiers have in BiGG, VMH, KEGG or MetaCyc, so a group may be only a fragment of its pathway.

reaction | equation | compartment | EC | gene rule | PMID
rxn01451_c0: (S)-3-Hydroxybutanoyl-CoA:NAD+ oxidoreductase | NAD + (S)-3-Hydroxybutyryl-CoA ⇌ NADH + H+ + Acetoacetyl-CoA | cytosol | 1.1.1.211, 1.1.1.35 | RTA_RS04680 and RTA_RS12630 and RTA_RS11280 and RTA_RS10285 | -
rxn00178_c0: Acetyl-CoA:acetyl-CoA C-acetyltransferase | 2 Acetyl-CoA ⇌ CoA + Acetoacetyl-CoA | cytosol | 2.3.1.9 | (RTA_RS10280 and RTA_RS09280 and RTA_RS02900 and RTA_RS04690) or (RTA_RS17330 and RTA_RS10280 and RTA_RS09280 and RTA_RS04690) | -
rxn10011_c0: acyl-CoA dehydrogenase (octanoyl-CoA) | NADH + H+ + (2E)-Octenoyl-CoA → NAD + Octanoyl-CoA | cytosol | - | RTA_RS07240 and RTA_RS16230 | -
rxn10014_c0: acyl-CoA dehydrogenase (tetradecanoyl-CoA) | NADH + H+ + (2E)-Tetradecenoyl-CoA → NAD + Myristoyl-CoA | cytosol | - | RTA_RS07240 and RTA_RS16230 | -
rxn02345_c0: (S)-3-Hydroxybutanoyl-CoA 3-epimerase | (S)-3-Hydroxybutyryl-CoA ⇌ (R)-3-Hydroxybutanoyl-CoA | cytosol | 5.1.2.3 | RTA_RS10285 | -
rxn02167_c0: (S)-3-Hydroxybutanoyl-CoA hydro-lyase | (S)-3-Hydroxybutyryl-CoA ⇌ H2O + Crotonyl-CoA | cytosol | 4.2.1.-, 4.2.1.17, 4.2.1.55 | RTA_RS07220 and RTA_RS11285 and RTA_RS08370 and RTA_RS10285 and RTA_RS18660 and RTA_RS09305 and RTA_RS04710 and RTA_RS12795 and RTA_RS17575 and RTA_RS17580 and RTA_RS04680 and RTA_RS10080 | -
rxn00872_c0: Butanoyl-CoA:oxygen 2-oxidoreductase | Crotonyl-CoA + FADH2 → FAD + H+ + Butyryl-CoA | cytosol | 1.3.3.6, 1.3.8.1, 1.3.99.- | RTA_RS11300 and RTA_RS02880 | -